Pathway: Taurine and hypotaurine metabolism - Psychrobacillus sp. L4
KEGG pathway psyu00430
Organism: Psychrobacillus sp. L4
Genes are placed on KEGG's reference pathway by orthology. The organism may not use every step.
Only part of this genome's gene assignments is listed here.
Class: Metabolism > Metabolism of other amino acids

## Reactions
* Acetyl-CoA <=> Acetyl phosphate. Acetyl-CoA + Orthophosphate <=> CoA + Acetyl phosphate (R00230, EC 2.3.1.8). Catalysed by putative phosphotransacetylase: pduL (ACEPXG_18610).
